AGORA2 Streptococcus thermophilus JIM 8232: Glycine, serine, alanine, and threonine metabolism
Organism: Streptococcus thermophilus JIM 8232
14 reactions and 24 genes.

1. aspartate kinase, irreversible (ASPKi)
   L-aspartate + ATP -> 4-Phospho-L-aspartate + ADP  (cytosol)
   Genes: 1051074.3.392.peg

2. aspartate-semialdehyde dehydrogenase (ASAD), EC 1.2.1.11
   L-Aspartate 4-semialdehyde + Nicotinamide adenine dinucleotide phosphate + hydrogenphosphate <-> 4-Phospho-L-aspartate + proton + Nicotinamide adenine dinucleotide phosphate - reduced  (cytosol)
   Genes: 1051074.3.1327_2.peg

3. choline dehydrogenase (CHOLD), EC 1.1.1.-, 1.1.1.1
   Choline + Nicotinamide adenine dinucleotide -> betaine aldehyde + proton + Nicotinamide adenine dinucleotide - reduced  (cytosol)
   Genes: STH8232_RS09325 or STH8232_RS04960 or WP_014622019.1 or STH8232_RS04705 or STH8232_RS09315 or WP_014621502.1 or STH8232_RS09320 or STH8232_RS09310 or WP_014622018.1 or STH8232_RS09305

4. glycine cleavage complex (GCCb), EC 2.1.2.10
   S-Aminomethyldihydrolipoylprotein + 5,6,7,8-Tetrahydrofolate -> Dihydrolipolprotein + 5,10-Methylenetetrahydrofolate + Ammonium  (cytosol)
   Genes: purN [WP_011225263.1] or STH8232_RS00260

5. Glycine Hydroxymethyltransferase, Reversible (GHMT2r), EC 2.1.2.1
   L-serine + 5,6,7,8-Tetrahydrofolate <-> Glycine + Water + 5,10-Methylenetetrahydrofolate  (cytosol)
   Genes: 1051074.3.811.peg or 1051074.3.813.peg

6. homoserine dehydrogenase (NADH) (HSDx), EC 1.1.1.3
   L-homoserine + Nicotinamide adenine dinucleotide <-> L-Aspartate 4-semialdehyde + proton + Nicotinamide adenine dinucleotide - reduced  (cytosol)
   Genes: 1051074.3.477.peg

7. homoserine dehydrogenase (NADPH) (HSDy), EC 1.1.1.3
   L-homoserine + Nicotinamide adenine dinucleotide phosphate <-> L-Aspartate 4-semialdehyde + proton + Nicotinamide adenine dinucleotide phosphate - reduced  (cytosol)
   Genes: 1051074.3.477.peg

8. homoserine kinase (HSK), EC 2.7.1.39
   ATP + L-homoserine -> ADP + proton + O-phosphonato-L-homoserine(2-)  (cytosol)
   Genes: 1051074.3.478_6.peg

9. Threonine Synthase (THRS), EC 4.2.3.1
   Water + O-phosphonato-L-homoserine(2-) -> hydrogenphosphate + L-threonine  (cytosol)
   Genes: 1051074.3.1893.peg

10. L-Threonine Deaminase (THRD_L), EC 4.3.1.19
   L-threonine -> 2-Oxobutanoate + Ammonium  (cytosol)
   Genes: 1051074.3.169_3.peg

11. 3-Phospho-D-glycerateNAD+ 2-oxidoreductase (PGCDr), EC 1.1.1.95
   3-Phospho-D-glycerate + Nicotinamide adenine dinucleotide <-> 3-phosphonatooxypyruvate(3-) + proton + Nicotinamide adenine dinucleotide - reduced  (cytosol)
   Genes: 1051074.3.1528.peg

12. Phosphoserine Transaminase (PSERT), EC 2.6.1.52
   3-phosphonatooxypyruvate(3-) + L-glutamate -> 2-Oxoglutarate + O-Phospho-L-serine  (cytosol)
   Genes: 1051074.3.1530_2.peg

13. Phosphoserine Phosphatase (L-Serine) (PSP_L), EC 3.1.3.3
   Water + O-Phospho-L-serine -> hydrogenphosphate + L-serine  (cytosol)
   Genes: 1051074.3.1519_4.peg

14. L-Serine hydro-lyase (adding homocysteine) (CYSTS2)
   Hydrogen sulfide + L-serine -> L-cysteine + Water  (cytosol)
   Genes: STH8232_RS04570

Genes: 1051074.3.1327_2.peg, 1051074.3.392.peg, STH8232_RS09325, STH8232_RS04960, WP_014622019.1, STH8232_RS04705, STH8232_RS09315, WP_014621502.1, STH8232_RS09320, STH8232_RS09310, WP_014622018.1, STH8232_RS09305, STH8232_RS04570, purN, STH8232_RS00260, 1051074.3.811.peg, 1051074.3.813.peg, 1051074.3.477.peg, 1051074.3.478_6.peg, 1051074.3.1528.peg, 1051074.3.1530_2.peg, 1051074.3.1519_4.peg, 1051074.3.169_3.peg, 1051074.3.1893.peg